# Cardiolipin Biosynthesis CL(a-13:0/i-16:0/18:0/i-18:0) (SMP0513471)

Organism: Mus musculus
Category: Metabolite Pathway / Metabolic

## Summary
Cardiolipin (CL) is an important component of the inner mitochondrial membrane where it constitutes about 20% of the total lipid composition. It is essential for the optimal function of numerous enzymes that are involved in mitochondrial energy metabolism (Wikipedia). Cardiolipin biosynthesis occurs mainly in the mitochondria, but there also exists an alternative synthesis route for CDP-diacylglycerol that takes place in the endoplasmic reticulum. This second route may supplement this pathway. All membrane-localized enzymes are coloured dark green in the image. First, dihydroxyacetone phosphate (or glycerone phosphate) from glycolysis is used by the cytosolic enzyme glycerol-3-phosphate dehydrogenase [NAD(+)] to synthesize sn-glycerol 3-phosphate. Second, the mitochondrial outer membrane enzyme glycerol-3-phosphate acyltransferase esterifies an acyl-group to the sn-1 position of sn-glycerol 3-phosphate to form 1-acyl-sn-glycerol 3-phosphate (lysophosphatidic acid or LPA). Third, the enzyme 1-acyl-sn-glycerol-3-phosphate acyltransferase converts LPA into phosphatidic acid (PA or 1,2-diacyl-sn-glycerol 3-phosphate) by esterifying an acyl-group to the sn-2 position of the glycerol backbone. PA is then transferred to the inner mitochondrial membrane to continue cardiolipin synthesis. Fourth, magnesium-dependent phosphatidate cytidylyltransferase catalyzes the conversion of PA into CDP-diacylglycerol. Fifth, CDP-diacylglycerol--glycerol-3-phosphate 3-phosphatidyltransferase synthesizes phosphatidylglycerophosphate (PGP). Sixth, phosphatidylglycerophosphatase and protein-tyrosine phosphatase dephosphorylates PGP to form phosphatidylglycerol (PG). Last, cardiolipin synthase catalyzes the synthesis of cardiolipin by transferring a phosphatidyl group from a second CDP-diacylglycerol to PG. It requires a divalent metal cation cofactor.

## Reactions among these elements
1. Dihydroxyacetone phosphate + NADH => Glycerol 3-phosphate + NAD; catalysed by Glycerol-3-phosphate dehydrogenase [NAD(+)], cytoplasmic (Gpd1)
2. Anteisotridecanoyl-CoA + Glycerol 3-phosphate => Coenzyme A + LysoPA(a-13:0/0:0); catalysed by Glycerol-3-phosphate acyltransferase
3. LysoPA(a-13:0/0:0) + Isohexadecanoyl-CoA => PA(a-13:0/i-16:0) + Coenzyme A; catalysed by 1-Acyl-sn-glycerol-3-phosphate acyltransferase epsilon
4. Cytidine triphosphate + PA(a-13:0/i-16:0) => Pyrophosphate + CDP-DG(a-13:0/i-16:0); catalysed by Phosphatidate cytidylyltransferase 2
5. CDP-DG(a-13:0/i-16:0) + Glycerol 3-phosphate => PGP(a-13:0/i-16:0) + Cytidine monophosphate; catalysed by CDP-diacylglycerol--glycerol-3-phosphate 3-phosphatidyltransferase, mitochondrial

## Proteins
Glycerol-3-phosphate dehydrogenase [NAD(+)], cytoplasmic (Gpd1, P13707); Glycerol-3-phosphate dehydrogenase [NAD(+)], cytoplasmic (Gpd1, Q5DTS5); 1-Acyl-sn-glycerol-3-phosphate acyltransferase epsilon (Agpat5, Q9D1E8); 1-acyl-sn-glycerol-3-phosphate acyltransferase epsilon (Agpat5, Q8CGN6); Phosphatidate cytidylyltransferase 2 (Cds2, Q99L43); Phosphatidate cytidylyltransferase 2 (Cds2, Q6NSU1); CDP-diacylglycerol--glycerol-3-phosphate 3-phosphatidyltransferase, mitochondrial (Pgs1, Q8BHF7); CDP-diacylglycerol--glycerol-3-phosphate 3-phosphatidyltransferase, mitochondrial (Pgs1, Q8R4R7); Phosphatidylglycerophosphatase and protein-tyrosine phosphatase 1 (Ptpmt1, Q66GT5); Phosphatidylglycerophosphatase and protein-tyrosine phosphatase 1 (Ptpmt1, Q9D622); Glycerol-3-phosphate acyltransferase; Cardiolipin synthase

## Genes in the diagram
Gpam, Crls1

## Metabolites
Anteisotridecanoyl-CoA; CDP-DG(a-13:0/i-16:0); Coenzyme A; Cytidine monophosphate; Cytidine triphosphate; Dihydroxyacetone phosphate; Glycerol 3-phosphate; Hydrogen Ion; Isohexadecanoyl-CoA; LysoPA(a-13:0/0:0); NAD; NADH; PA(a-13:0/i-16:0); PG(16:0/16:0); PGP(a-13:0/i-16:0); Phosphate; Pyrophosphate; Water

## References
PMID 3027100, PMID 3755721, PMID 3015943, PMID 1721057, PMID 16682971, PMID 16141072